One subsystem of model_modified (SysBioChalmers/EnzymeConstrained_humanModels), a genome-scale metabolic model of Homo sapiens: 19 reactions and 4 genes.

1. HMR 2114
   provitamin D3 → vitamin D3  (cytosol)

2. HMR_2115, EC 1.14.13.159
   H+ + NADPH + O2 + vitamin D3 → calcidiol + H2O + NADP+  (cytosol)
   Genes: CYP2R1
   Evidence: PMID 15465040, 7937829

3. HMR_2129, EC 1.14.13.-
   calcidiol + H+ + NADPH + O2 → 23s,25-dihydroxyvitamin D3 + H2O + NADP+  (cytosol)
   Genes: COQ6 or CYP4V2
   Evidence: PMID 11012668

4. HMR_2131, EC 1.14.13.-
   23s,25-dihydroxyvitamin D3 + H+ + NADH + O2 → 23S,25,26-trihydroxyvitamin D3 + H2O + NAD+  (cytosol)
   Genes: COQ6 or CYP4V2
   Evidence: PMID 11012668

5. HMR_2133, EC 1.14.13.-
   23S,25,26-trihydroxyvitamin D3 + O2 → 25-hydroxyvitamin D3-26,23-lactol + H2O2  (cytosol)
   Genes: COQ6 or CYP4V2
   Evidence: PMID 11012668

6. HMR_2135, EC 1.14.13.-
   25-hydroxyvitamin D3-26,23-lactol + O2 → 25-hydroxyvitamin D3-26,23-lactone + H2O2  (cytosol)
   Genes: COQ6 or CYP4V2
   Evidence: PMID 11012668

7. HMR_2137, EC 1.14.13.126
   calcidiol + H+ + NADPH + O2 → (24R)-24,25-dihydroxycalciol + H2O + NADP+  (cytosol)
   Genes: CYP24A1
   Evidence: PMID 12466393, 12485911

8. HMR_2139, EC 1.14.13.126
   (24R)-24,25-dihydroxycalciol + H+ + NADH + O2 → calcitetrol + H2O + NAD+  (cytosol)
   Genes: CYP24A1

9. HMR_2142, EC 1.14.13.-
   calcitetrol + NADPH + O2 → 24-oxo-1alpha,25-dihydroxyvitamin D3 + H+ + H2O + NADP+  (cytosol)
   Genes: COQ6 or CYP4V2

10. HMR_2144, EC 1.14.13.-
   24-oxo-1alpha,25-dihydroxyvitamin D3 + H+ + NADPH + O2 → 24-oxo-1alpha,23,25-trihydroxyvitamin D3 + H2O + NADP+  (cytosol)
   Genes: COQ6 or CYP4V2
   Evidence: PMID 11012668

11. HMR_2130, EC 1.14.13.-
   23s,25-dihydroxyvitamin D3 + H2O + NADP+ ⇌ calcidiol + H+ + NADPH + O2  (mitochondria)
   Genes: COQ6 or CYP4V2
   Evidence: PMID 11012668

12. HMR_2138, EC 1.14.13.126
   calcidiol + H+ + NADPH + O2 → (24R)-24,25-dihydroxycalciol + H2O + NADP+  (mitochondria)
   Genes: CYP24A1
   Evidence: PMID 12466393, 12485911

13. HMR_2140, EC 1.14.13.126
   (24R)-24,25-dihydroxycalciol + H+ + NADH + O2 → calcitetrol + H2O + NAD+  (mitochondria)
   Genes: CYP24A1

14. HMR_2143, EC 1.14.13.-
   calcitetrol + NADPH + O2 → 24-oxo-1alpha,25-dihydroxyvitamin D3 + H+ + H2O + NADP+  (mitochondria)
   Genes: COQ6 or CYP4V2

15. HMR_2145, EC 1.14.13.-
   24-oxo-1alpha,25-dihydroxyvitamin D3 + H+ + NADPH + O2 → 24-oxo-1alpha,23,25-trihydroxyvitamin D3 + H2O + NADP+  (mitochondria)
   Genes: COQ6 or CYP4V2
   Evidence: PMID 11012668

16. RE1309, EC 3.4.24.16
   (24R)-24,25-dihydroxycalciol + H+ + NADH + O2 → 23S,25,26-trihydroxyvitamin D3 + H2O + NAD+  (mitochondria)
   Genes: CYP24A1
   Evidence: PMID 11012668

17. HMR_2134, EC 1.14.13.-
   23S,25,26-trihydroxyvitamin D3 + O2 → 25-hydroxyvitamin D3-26,23-lactol + H2O2  (mitochondria)
   Genes: COQ6 or CYP4V2
   Evidence: PMID 11012668

18. HMR_2136, EC 1.14.13.-
   25-hydroxyvitamin D3-26,23-lactol + O2 → 25-hydroxyvitamin D3-26,23-lactone + H2O2  (mitochondria)
   Genes: COQ6 or CYP4V2
   Evidence: PMID 11012668

19. HMR_2132, EC 1.14.13.-
   23s,25-dihydroxyvitamin D3 + H+ + NADH + O2 → 23S,25,26-trihydroxyvitamin D3 + H2O + NAD+  (mitochondria)
   Genes: COQ6 or CYP4V2
   Evidence: PMID 11012668

Subsystem: Vitamin D metabolism